THF recycling in Arabidopsis thaliana
Subsystem of Arnold2014_fum2_Cold_Loopless_Rmin (HAHerrmann/FluxSamplingCol0Fum2), a genome-scale metabolic model of Arabidopsis thaliana. It holds 3 reactions and 4 genes.

1. For dehydrogenase (ForDH_h), EC 1.2.1.2
   Nicotinamide adenine dinucleotide - reduced + CO2, carbon dioxide <-> Nicotinamide adenine dinucleotide + Formate  (chloroplast)
   Genes: FDH [AT5G14780]

2. For-THF ligase (ForTHFL_h), EC 6.3.4.3
   H+, proton + Adenosine triphosphate + Formate + 5,6,7,8-Tetrahydrofolate -> 10-Formyltetrahydrofolate + Adenosine diphosphate + Orthophosphate  (chloroplast)
   Genes: THFS [AT1G50480]

3. Dihydrofolate reductase (DHFR_c), EC 1.5.1.3
   Nicotinamide adenine dinucleotide phosphate - reduced + Dihydrofolate -> 5,6,7,8-Tetrahydrofolate + Nicotinamide adenine dinucleotide phosphate  (cytosol)
   Genes: AT2G21550 or THY-1 [AT2G16370]

Genes: FDH, THFS, AT2G21550, THY-1